adenosine nucleotides degradation I in [Clostridium] innocuum
Subsystem of Clostridium_innocuum_HFG2 (aitorres2/Analysis-of-Metabolic-Interactions-in-a-Synthetic-Consortium-Including-Butyrogenic-Gut-Microbes), a genome-scale metabolic model of [Clostridium] innocuum. It holds 16 reactions and 3 genes.

reaction | equation | compartment | EC | gene rule | PMID
IMP:NAD+ oxidoreductase | H2O + NAD + IMP <=> H+ + NADH + XMP | cytosol | 1.1.1.205, 1.2.1.14 | contig_20_18015_16540 | -
Adenosine ribohydrolase | H2O + Adenosine => Adenine + D-Ribose | cytosol | 3.2.2.1 | contig_53_317641_318534 | -
Xanthosine ribohydrolase | H2O + Xanthosine <=> D-Ribose + XAN | cytosol | 3.2.2.1 | contig_53_317641_318534 | -
N-D-ribosylpurine ribohydrolase | H2O + Nebularine <=> D-Ribose + Purine | cytosol | 3.2.2.1 | contig_53_317641_318534 | -
N-D-ribosylpurine ribohydrolase | H2O + Nebularine <=> Purine + beta-D-Ribofuranose | cytosol | 3.2.2.1 | contig_53_317641_318534 | -
Adenosine ribohydrolase | H2O + Adenosine <=> Adenine + beta-D-Ribofuranose | cytosol | 3.2.2.1 | contig_53_317641_318534 | -
Guanosine ribohydrolase | H2O + Guanosine <=> Guanine + beta-D-Ribofuranose | cytosol | 3.2.2.1 | contig_53_317641_318534 | -
Inosine ribohydrolase | H2O + Inosine <=> HYXN + beta-D-Ribofuranose | cytosol | 3.2.2.1 | contig_53_317641_318534 | -
hypoxanthine:NAD+ oxidoreductase | H2O + NAD + HYXN <=> H+ + NADH + XAN | cytosol | 1.17.1.4, 1.1.1.204 | contig_19_16898_14646 | -
xanthine:NAD+ oxidoreductase | H2O + NAD + XAN <=> H+ + NADH + Urate | cytosol | 1.17.1.4, 1.1.1.204 | contig_19_16898_14646 | -
Xanthosine ribohydrolase | H2O + Xanthosine <=> XAN + beta-D-Ribofuranose | cytosol | 3.2.2.1 | contig_53_317641_318534 | -
N-Ribosylnicotinamide ribohydrolase | H2O + N-Ribosylnicotinamide => H+ + D-Ribose + Nicotinamide | cytosol | 3.2.2.1 | contig_53_317641_318534 | -
Guanosine ribohydrolase | H2O + Guanosine => D-Ribose + Guanine | cytosol | 3.2.2.1 | contig_53_317641_318534 | -
Inosine ribohydrolase | H2O + Inosine => D-Ribose + HYXN | cytosol | 3.2.2.1 | contig_53_317641_318534 | -
6-thioinosine 5'-monophosphate:NAD+ oxidoreductase | H2O + NAD + 6-Thioinosine 5'-monophosphate <=> H+ + NADH + 6-Thioxanthine 5'-monophosphate | cytosol | 1.1.1.205, 1.2.1.14 | contig_20_18015_16540 | -
N-ribosylnicotinamide ribohydrolase | H2O + N-Ribosylnicotinamide => H+ + Nicotinamide + beta-D-Ribofuranose | cytosol | 3.2.2.1 | contig_53_317641_318534 | -

Genes: contig_20_18015_16540, contig_53_317641_318534, contig_19_16898_14646